Cardiolipin Biosynthesis CL(10:0/18:1(11Z)/22:0/22:0) (PW005743)

Organism: Saccharomyces cerevisiae S288C
Source: YMDB

Proteins
Probable 1-acyl-sn-glycerol-3-phosphate acyltransferase (SLC1, YDL052C, P33333); Glycerol-3-phosphate O-acyltransferase 1 (GPT1, YBL011W, P32784); Glycerol-3-phosphate O-acyltransferase 2 (GPT2, YKR067W, P36148); Lysophospholipid acyltransferase (ALE1, YOR175C, Q08548); CDP-diacylglycerol--glycerol-3-phosphate 3-phosphatidyltransferase (PGS1, YCL004W, P25578); Phosphatidate cytidylyltransferase (CDS1, YBR029C, P38221); Cardiolipin synthase (CRD1, YDL142C, Q07560); Lipase 5 (TGL5, YOR081C, Q12043); Lipase 4 (TGL4, YKR089C, P36165); Phosphatidylglycerophosphatase GEP4, mitochondrial (GEP4, YHR100C, P38812); Taz1p (N1NWI7); Cld1p (N1P9W4); Mitochondrial distribution and morphology protein 35 (MDM35, YKL053C-A, O60200); Mitochondrial distribution and morphology protein 10 (MDM10, YAL010C, P18409); Maintenance of mitochondrial morphology protein 1 (MMM1, YLL006W, P41800); Mitochondrial distribution and morphology protein 34 (MDM34, YGL219C, P53083); Phosphatidate cytidylyltransferase, mitochondrial (TAM41, YGR046W, P53230); Protein UPS1, mitochondrial (UPS1, YLR193C, Q05776); Lysophosphatidic acid:oleoyl-CoA acyltransferase 1 (LOA1, YPR139C, Q06508); Mitochondrial distribution and morphology protein 12 (MDM12, YOL009C, Q92328)

Metabolites
Coenzyme A; Glycerol 3-phosphate; Pyrophosphate; LPA(16:0/0:0); Cytidine triphosphate; Palmityl-CoA; Dihydroxyacetone phosphate; Cytidine monophosphate; NADPH; NADP; hexadec-2-enoyl-CoA; palmitoyl-CoA; hydron; water; phosphate; PA(16:0/16:1(9Z)); CL(10:0/18:1(11Z)/22:0/22:0); 1-MLCL(0:0/16:0/16:0/16:0); 2-MLCL(16:0/16:0/16:0/0:0); CDP-DG(10:0/18:1(11Z)); CDP-DG(22:0/22:0); PA(10:0/18:1(11Z)); PGP(16:0/16:0); PG(16:0/16:0); Glycerone phosphate

Reactions of these enzymes among the pathway's metabolites
1. PA(10:0/18:1(11Z)) + Hydrogen Ion + Cytidine triphosphate => Pyrophosphate + CDP-DG(10:0/18:1(11Z)); enzyme: Phosphatidate cytidylyltransferase (CDS1), Phosphatidate cytidylyltransferase, mitochondrial (TAM41)
2. CDP-DG(10:0/18:1(11Z)) + Glycerol 3-phosphate => PGP(16:0/16:0) + Hydrogen Ion + Cytidine monophosphate; enzyme: CDP-diacylglycerol--glycerol-3-phosphate 3-phosphatidyltransferase (PGS1)
3. PGP(16:0/16:0) + water => phosphate + PG(16:0/16:0); enzyme: Phosphatidylglycerophosphatase GEP4, mitochondrial (GEP4)
4. PG(16:0/16:0) + CDP-DG(22:0/22:0) => Cytidine monophosphate + Hydrogen Ion + CL(10:0/18:1(11Z)/22:0/22:0); enzyme: Cardiolipin synthase (CRD1)
5. CL(10:0/18:1(11Z)/22:0/22:0) => 1-MLCL(0:0/16:0/16:0/16:0); enzyme: Cld1p (N1P9W4)
6. 2-MLCL(16:0/16:0/16:0/0:0) => CL(10:0/18:1(11Z)/22:0/22:0); enzyme: Taz1p (N1NWI7)